One subsystem of 1631871.0 (lanl/friendlyNets), a genome-scale metabolic model of Weissella thailandensis: 8 reactions and 6 genes.
The model file names no subsystems; reactions are grouped by the subsystem or pathway that their identifiers have in BiGG, VMH, KEGG or MetaCyc, so a group may be only a fragment of its pathway.

reaction | equation | compartment | EC | gene rule | PMID
UDP-N-acetylmuramoyl-L-alanyl-D-glutamate:L-lysine gamma-ligase (ADP-forming) | L-Lysine + UDP-N-acetylmuramoyl-L-alanyl-D-glutamate + ATP -> UDP-N-acetylmuramoyl-L-alanyl-D-glutamyl-L-lysine + ADP + Phosphate + H+ | cytosol | 6.3.2.7 | WP_075269377.1 | -
UDP-N-acetylmuramoyl-L-alanyl-D-glutamyl-L-lysine:alanyl-D-alanine | UDP-N-acetylmuramoyl-L-alanyl-gamma-D-glutamyl-L-lysine + ATP + Ala-Ala -> ADP + Phosphate + H+ + UDPMurAc(oyl-L-Ala-D-gamma-Glu-L-Lys-D-Ala-D-Ala) | cytosol | 6.3.2.10 | WP_075269069.1 | -
UDPMurAc(oyl-L-Ala-D-gamma-Glu-L-Lys-D-Ala-D-Ala):undecaprenyl-phosphate phospho-N-acetylmuramoyl-pentapeptide-transferase | Undecaprenylphosphate + UDPMurAc(oyl-L-Ala-D-gamma-Glu-L-Lys-D-Ala-D-Ala) <-> MurAc(oyl-L-Ala-D-gamma-Glu-L-Lys-D-Ala-D-Ala)-diphospho- undecaprenol + UMP | cytosol | 2.7.8.13 | WP_075270024.1 | -
UDP-N-acetylmuramoyl-L-alanyl-gamma-D-glutamyl-meso-2,6-diaminopimeloyl-D-alanyl-D-alanine:undecaprenyl-phosphate phospho-N-acetylmuramoyl-pentapeptide-transferase | UDP-N-acetylmuramoyl-L-alanyl-D-glutamyl-6-carboxy-L-lysyl-D-alanyl- D-alanine + Undecaprenylphosphate <-> UMP + Undecaprenyl-diphospho-N-acetylmuramoyl-L-alanyl-D-glutamyl-meso-2-6-diaminopimeloyl-D-alanyl-D-alanine | cytosol | 2.7.8.13 | WP_075270024.1 | -
UDP-N-acetyl-D-glucosamine:undecaprenyl-diphospho-N-acetylmuramoyl-L-alanyl-gamma-D-glutamyl-meso-2,6-diaminopimeloyl-D-alanyl-D-alanine 4-beta-N-acetylglucosaminlytransferase | UDP-N-acetylglucosamine + Undecaprenyl-diphospho-N-acetylmuramoyl-L-alanyl-D-glutamyl-meso-2-6-diaminopimeloyl-D-alanyl-D-alanine <-> Undecaprenyl-diphospho-N-acetylmuramoyl--N-acetylglucosamine-L-ala-D-glu-meso-2-6-diaminopimeloyl-D-ala-D-ala + UDP | cytosol | 2.4.1.227 | WP_075270022.1 | -
UDP-N-acetyl-D-glucosamine:N-acetyl-alpha-D-muramyl(oyl-L-Ala-gamma-D-Glu-L-Lys-D-Ala-D-Ala)-diphosphoundecaprenol 4-beta-N-acetylglucosaminlytransferase | UDP-N-acetylglucosamine + MurAc(oyl-L-Ala-D-gamma-Glu-L-Lys-D-Ala-D-Ala)-diphospho- undecaprenol <-> UDP + Undecaprenyl-diphospho-N-acetylmuramoyl-(N-acetylglucosamine)-L-alanyl-gamma-D-glutamyl-L-lysyl-D-alanyl-D-alanine | cytosol | 2.4.1.227 | WP_075270022.1 | -
Undecaprenyl-diphospho-N-acetylmuramoyl-(N-acetylglucosamine)-L-alanyl-gamma-D-glutamyl-L-lysyl-D-alanyl-D-alanine:ammonia ligase (ADP-forming) | Undecaprenyl-diphospho-N-acetylmuramoyl-(N-acetylglucosamine)-L-alanyl-gamma-D-glutamyl-L-lysyl-D-alanyl-D-alanine + ATP + NH3 -> Undecaprenyl-diphospho-N-acetylmuramoyl-(N-acetylglucosamine)-L-alanyl-D-isoglutaminyl-L-lysyl-D-alanyl-D-alanine + ADP + Phosphate + H+ | cytosol | 6.3.5.- | WP_075270169.1 | -
Undecaprenyl-diphosphate phosphohydrolase | H2O + Bactoprenyl diphosphate -> Phosphate + 2 H+ + Undecaprenylphosphate | cytosol | 3.6.1.27 | WP_075269109.1 | -

Subsystem: Peptidoglycan biosynthesis